Results_151015_negative_control_0.25_iMM904_NADcorrected_1127_FTHFLm (tlawrence3/Tasmanian-Devil): genome-scale metabolic model of Saccharomyces cerevisiae S288C
File Results_151015_negative_control_0.25_iMM904_NADcorrected_1127_FTHFLm.mat in the GitHub repository tlawrence3/Tasmanian-Devil.
iMM904_NADcorrected_1127_FTHFLm

The model has 726 reactions, 559 metabolites and 414 genes. Metabolites by compartment: cytosol 307, extracellular space 138, mitochondrion 97, vacuole 8, nucleus 5, endoplasmic reticulum 4.
The model file names no subsystems; reactions are grouped by the subsystem or pathway that their identifiers have in BiGG, VMH, KEGG or MetaCyc, so a group may be only a fragment of its pathway.

Subsystems (reactions, genes):
- Exchange and demand reactions: 138, 0
- Transport, extracellular: 95, 62
- Nucleotide Salvage Pathway: 80, 28
- Transport, Mitochondrial: 59, 10
- Cofactor and Prosthetic Group Biosynthesis: 27, 20
- Transport: 22, 18
- Alternate Carbon Metabolism: 20, 34
- Complex Alcohol Metabolism: 20, 14
- Phospholipid Biosynthesis: 18, 20
- Glycolysis / Gluconeogenesis: 13, 28
- Sterol Metabolism: 13, 9
- Folate Metabolism: 11, 9
- Reactions with no subsystem: 10, 12
- Histidine metabolism: 10, 12
- Quinone Biosynthesis: 9, 9
- Pyruvate metabolism: 9, 13
- Purine and Pyrimidine Biosynthesis: 8, 13
- Tyrosine, Tryptophan, and Phenylalanine Metabolism: 8, 7
- Fatty Acid Metabolism: 8, 5
- Transport, Vacuolar: 7, 0
- Sterol Biosynthesis: 7, 5
- Cysteine Metabolism: 6, 9
- Glycerophospholipid metabolism: 6, 6
- Glutamate metabolism: 6, 7
- Fatty acid elongation: 6, 4
- Pentose phosphate pathway: 6, 7
- Glycine, serine and threonine metabolism: 6, 5
- Transport, Nuclear: 5, 0
- Valine, leucine, and isoleucine metabolism: 5, 5
- Glycine and Serine Metabolism: 4, 8
- Methionine Metabolism: 4, 5
- Alanine and Aspartate Metabolism: 4, 6
- Fatty acid activation: 4, 3
- Glycerolipid metabolism: 4, 6
- Phospholipid Metabolism: 4, 5
- Nucleotides: 3, 3
- Heme Biosynthesis: 3, 2
- Cholesterol metabolism: 3, 4
- Fructose and mannose metabolism: 3, 3
- Thiamine metabolism: 3, 1
- Starch and sucrose metabolism: 2, 4
- Aminosugars metabolism: 2, 2
- Purine metabolism: 2, 2
- Nitrogen metabolism: 2, 1
- Pentose and glucuronate interconversions: 2, 2
- Butanoate metabolism: 2, 1
- Fatty acid biosynthesis: 2, 3
- Glycoprotein Metabolism: 2, 7
- Transport, Endoplasmic Reticular: 2, 0
- Galactose metabolism: 2, 3
- Anaplerotic Reactions: 2, 3
- NAD Biosynthesis: 2, 3
- Oxidative Phosphorylation: 2, 4
- Propanoate metabolism: 1, 0
- Transport of unknown mechanism: 1, 0
- Tryptophan metabolism: 1, 1
- Riboflavin metabolism: 1, 2
- Urea cycle/amino group metabolism: 1, 1
- Asparagine metabolism: 1, 4
- Biomass and maintenance functions: 1, 0
- Citric Acid Cycle: 1, 2
- Nucleotide Metabolism: 1, 2
- Pyrimidine metabolism: 1, 1
- Fatty Acid Degradation: 1, 3
- Methane metabolism: 1, 3
- Cell Envelope Biosynthesis: 1, 3
- Terpenoid backbone biosynthesis: 1, 0
- Glutathione metabolism: 1, 5
- --: 1, 0
- Arginine and proline metabolism: 1, 1
- TCA cycle: 1, 2
- Methionine and cysteine metabolism: 1, 0
- Cofactor and Prosthetic Group Metabolism: 1, 3
- Glycine, serine, alanine, and threonine metabolism: 1, 1
- Threonine and Lysine Metabolism: 1, 1
- Xylose Metabolism: 1, 1

Biomass reaction R_biomass_published: 1.1348 1 3 beta D Glucan [cytosol] + 0.4588 L_Alanine [cytosol] + 0.046 AMP [cytosol] + 0.1607 L_Arginine [cytosol] + 0.1017 L_Asparagine [cytosol] + 0.2975 L_Aspartate [cytosol] + 59.276 ATP [cytosol] + 1e-06 cAMP [cytosol] + 1e-06 Chitin monomer [cytosol] + 0.0447 CMP [cytosol] + 1e-06 Coenzyme_A [cytosol] + 0.0066 L_Cysteine [cytosol] + 0.0036 dAMP [cytosol] + 0.0024 dCMP [cytosol] + 0.0024 dGMP [cytosol] + 0.0036 dTMP [cytosol] + 0.0007 Ergosterol [cytosol] + 1e-06 Flavin adenine dinucleotide oxidized [cytosol] + 0.1054 L_Glutamine [cytosol] + 0.3018 L_Glutamate [cytosol] + 0.2904 Glycine [cytosol] + 0.5185 Glycogen [cytosol] + 0.046 GMP [cytosol] + 1e-06 Reduced_glutathione [cytosol] + 59.276 H2O [cytosol] + 0.0663 L_Histidine [cytosol] + 0.1927 L_Isoleucine [cytosol] + 0.2964 L_Leucine [cytosol] + 0.2862 L_Lysine [cytosol] + 0.8079 Mannan [cytosol] + 0.0507 L_Methionine [cytosol] + 1e-06 Nicotinamide adenine dinucleotide [cytosol] + 6e-06 Phosphatidate yeast specific [cytosol] + 6e-05 Phosphatidylcholine yeast specific [cytosol] + 4.5e-05 phosphatidylethanolamine yeast specific [cytosol] + 0.1339 L_Phenylalanine [cytosol] + 1e-06 Protoheme [mitochondrion] + 0.1647 L_Proline [cytosol] + 1.7e-05 phosphatidylserine yeast specific [cytosol] + 5.3e-05 phosphatidyl 1D myo inositol yeast specific [cytosol] + 1e-06 Ubiquinone_6 [mitochondrion] + 0.00099 Riboflavin [cytosol] + 0.1854 L_Serine [cytosol] + 0.02 Sulfate [cytosol] + 1e-06 5 6 7 8 Tetrahydrofolate [cytosol] + 1e-06 Thiamin_triphosphate [cytosol] + 0.1914 L_Threonine [cytosol] + 0.0234 Trehalose [cytosol] + 6.6e-05 triglyceride yeast specific [cytosol] + 0.0284 L_Tryptophan [cytosol] + 0.102 L_Tyrosine [cytosol] + 0.0599 UMP [cytosol] + 0.2646 L_Valine [cytosol] + 0.0015 zymosterol [cytosol] => 59.276 ADP [cytosol] + 58.7 H [cytosol] + 59.305 Phosphate [cytosol]